SRR9205996.asm1 (Gibbons-Lab/2021_microbiome_course_data): Cofactor and Prosthetic Group Biosynthesis
Organism: an organism or community that the file does not name
124 reactions and 103 genes.
The model file names no subsystems; reactions are grouped by the subsystem or pathway that their identifiers have in BiGG, VMH, KEGG or MetaCyc, so a group may be only a fragment of its pathway.

reaction | equation | compartment | EC | gene rule | PMID
4HTHRK: 4-Hydroxy-L-threonine kinase | 4-Hydroxy-L-threonine + ATP → ADP + H+ + O-Phospho-4-hydroxy-L-threonine | cytosol | 2.7.1 | - | -
OHPBAT: O-Phospho-4-hydroxy-L-threonine:2-oxoglutarate aminotransferase | L-Glutamate + 2-Oxo-3-hydroxy-4-phosphobutanoate ⇌ 2-Oxoglutarate + O-Phospho-4-hydroxy-L-threonine | cytosol | 2.6.1.52 | k141_10_131 | -
OXGDC2: 2-oxoglutarate decarboxylase | 2-Oxoglutarate + H+ + Thiamine diphosphate → CO2 + Succinate semialdehyde-thiamin diphosphate anion | cytosol | 4.1.1.71 | k141_19_49 | -
SHCHCS2: 2-succinyl-6-hydroxy-2,4-cyclohexadiene 1-carboxylate synthase | Isochorismate + Succinate semialdehyde-thiamin diphosphate anion → 2-Succinyl-6-hydroxy-2,4-cyclohexadiene-1-carboxylate + Pyruvate + Thiamine diphosphate | cytosol | - | k141_19_49 | -
SUCBZS: O-succinylbenzoate-CoA synthase | 2-Succinyl-6-hydroxy-2,4-cyclohexadiene-1-carboxylate → H2O + O-Succinylbenzoate | cytosol | 4.2.1.113 | - | -
SUCBZL: O-succinylbenzoate-CoA ligase | ATP + CoA + O-Succinylbenzoate → AMP + Diphosphate + O-Succinylbenzoyl-CoA | cytosol | 6.2.1.26 | k141_39_13 | -
DHNCOAS: 1,4-dihydroxy-2-napthoyl-CoA synthase | H+ + O-Succinylbenzoyl-CoA → 1,4-dihydroxy-2-napthoyl-CoA + H2O | cytosol | - | k141_15_244 | -
DHNCOAT: 1,4-dihydroxy-2-napthoyl-CoA thioesterase | 1,4-dihydroxy-2-napthoyl-CoA + H2O → CoA + 1,4-Dihydroxy-2-naphthoate + H+ | cytosol | - | - | -
DHNAOT4: 1,4-dihydroxy-2-naphthoate octaprenyltransferase | 1,4-Dihydroxy-2-naphthoate + H+ + All-trans-Octaprenyl diphosphate → 2-Demethylmenaquinol 8 + CO2 + Diphosphate | cytosol | 2.5.1.74 | k141_34_230 | -
AMMQLT8: S-adenosylmethione:2-demthylmenaquinole methyltransferase (menaquinone 8) | 2-Demethylmenaquinol 8 + S-Adenosyl-L-methionine → S-Adenosyl-L-homocysteine + H+ + Menaquinol 8 | cytosol | 2.1.1.163 | k141_38_12 | -
NPHS: Naphthoate synthase | O-Succinylbenzoyl-CoA → CoA + 1,4-Dihydroxy-2-naphthoate | cytosol | 4.1.3.36 | k141_15_244 | -
DXPS: 1-deoxy-D-xylulose 5-phosphate synthase | Glyceraldehyde 3-phosphate + H+ + Pyruvate → CO2 + 1-deoxy-D-xylulose 5-phosphate | cytosol | 2.2.1.7 | k141_15_268 | -
DXPRIi: 1-deoxy-D-xylulose reductoisomerase | 1-deoxy-D-xylulose 5-phosphate + H+ + NADPH → 2-C-methyl-D-erythritol 4-phosphate + NADP+ | cytosol | 1.1.1.267 | k141_21_317 | -
MEPCT: 2-C-methyl-D-erythritol 4-phosphate cytidylyltransferase | 2-C-methyl-D-erythritol 4-phosphate + CTP + H+ → 4-(cytidine 5'-diphospho)-2-C-methyl-D-erythritol + Diphosphate | cytosol | 2.7.7.60 | k141_38_37 | -
CDPMEK: 4-(cytidine 5'-diphospho)-2-C-methyl-D-erythritol kinase | 4-(cytidine 5'-diphospho)-2-C-methyl-D-erythritol + ATP → 2-phospho-4-(cytidine 5'-diphospho)-2-C-methyl-D-erythritol + ADP + H+ | cytosol | 2.7.1.148 | k141_6_55 | -
MECDPS: 2-C-methyl-D-erythritol 2,4-cyclodiphosphate synthase | 2-phospho-4-(cytidine 5'-diphospho)-2-C-methyl-D-erythritol → 2-C-methyl-D-erythritol 2,4-cyclodiphosphate + CMP | cytosol | 4.6.1.12 | k141_12_42 | -
MECDPDH2: 2C-methyl-D-erythritol 2,4 cyclodiphosphate dehydratase | 2-C-methyl-D-erythritol 2,4-cyclodiphosphate + NADH → 1-hydroxy-2-methyl-2-(E)-butenyl 4-diphosphate + H2O + NAD+ | cytosol | - | k141_17_60 | -
DMPPS: 1-hydroxy-2-methyl-2-(E)-butenyl 4-diphosphate reductase (dmpp) | 1-hydroxy-2-methyl-2-(E)-butenyl 4-diphosphate + H+ + NADH → Dimethylallyl diphosphate + H2O + NAD+ | cytosol | 1.17.1.2 | k141_34_77 or k141_37_66 | -
DMATT: Dimethylallyltranstransferase | Dimethylallyl diphosphate + Isopentenyl diphosphate → Geranyl diphosphate + Diphosphate | cytosol | 2.5.1.1 | k141_12_21 or k141_34_127 | -
GRTT: Geranyltranstransferase | Geranyl diphosphate + Isopentenyl diphosphate → Farnesyl diphosphate + Diphosphate | cytosol | 2.5.1.10 | k141_12_21 or k141_34_127 or k141_6_53 | -
OCTDPS: Octaprenyl pyrophosphate synthase | Farnesyl diphosphate + 5 Isopentenyl diphosphate → All-trans-Octaprenyl diphosphate + 5 Diphosphate | cytosol | 2.5.1.90 | k141_34_127 | -
UDCPDPS: Undecaprenyl diphosphate synthase | Farnesyl diphosphate + 8 Isopentenyl diphosphate + H+ → 8 Diphosphate + Undecaprenyl diphosphate | cytosol | 2.5.1.31 | k141_6_53 or (k141_34_127 and k141_6_53) | -
IPDPS: 1-hydroxy-2-methyl-2-(E)-butenyl 4-diphosphate reductase (ipdp) | 1-hydroxy-2-methyl-2-(E)-butenyl 4-diphosphate + H+ + NADH → H2O + Isopentenyl diphosphate + NAD+ | cytosol | 1.17.1.2 | k141_34_77 or k141_37_66 | -
PDX5PS: Pyridoxine 5'-phosphate synthase | 1-deoxy-D-xylulose 5-phosphate + NAD+ + O-Phospho-4-hydroxy-L-threonine → CO2 + 2 H2O + H+ + NADH + Pyridoxine 5'-phosphate + Phosphate | cytosol | - | k141_34_247 or k141_6_67 or (k141_34_247 and k141_6_67) | -
PDX5POi: Pyridoxine 5'-phosphate oxidase | O2 + Pyridoxine 5'-phosphate → Hydrogen peroxide + Pyridoxal 5'-phosphate | cytosol | 1.4.3.5 | k141_12_23 | -
ALATA_D2: D-alanine transaminase | D-Alanine + Pyridoxal 5'-phosphate → Pyridoxamine 5'-phosphate + Pyruvate | cytosol | - | k141_34_93 | -
PYAM5PO: Pyridoxamine 5'-phosphate oxidase | H2O + O2 + Pyridoxamine 5'-phosphate → Hydrogen peroxide + Ammonium + Pyridoxal 5'-phosphate | cytosol | 1.4.3.5 | k141_12_23 | -
ALATA_L2: Alanine transaminase | L-Alanine + Pyridoxal 5'-phosphate → Pyridoxamine 5'-phosphate + Pyruvate | cytosol | - | k141_34_93 | -
PYDXPP: Pyridoxal 5-phosphate phosphatase | H2O + Pyridoxal 5'-phosphate → Phosphate + Pyridoxal | cytosol | 3.1.3.74 | k141_34_176 | -
PDXPP: Pyridoxine 5-phosphate phosphatase | H2O + Pyridoxine 5'-phosphate → Phosphate + Pyridoxine | cytosol | 3.1.3.74 | k141_34_176 | -
THZPSN: Thiazole phosphate synthesis | ATP + L-Cysteine + 1-deoxy-D-xylulose 5-phosphate + L-Tyrosine → 4-Hydroxy-benzyl alcohol + 4-Methyl-5-(2-phosphoethyl)-thiazole + L-Alanine + AMP + CO2 + H2O + H+ + Diphosphate | cytosol | - | k141_10_144 or k141_10_9 or k141_14_79 or k141_15_71 or (k141_10_144 and k141_15_71) or (k141_10_144 and k141_15_71 and k141_37_15) | -
TMPPP: Thiamine-phosphate diphosphorylase | 2-Methyl-4-amino-5-hydroxymethylpyrimidine diphosphate + 4-Methyl-5-(2-phosphoethyl)-thiazole + H+ → Diphosphate + Thiamin monophosphate | cytosol | 2.5.1.3 | k141_21_52 or k141_21_53 | -
TMPK: Thiamine-phosphate kinase | ATP + Thiamin monophosphate → ADP + Thiamine diphosphate | cytosol | 2.7.4.16 | k141_10_9 or k141_21_174 | -
TDP: Thiamin pyrophosphatase | H2O + Thiamine diphosphate → H+ + Phosphate + Thiamin monophosphate | cytosol | 3.6.1.-, 3.6.1.15 | k141_40_44 | -
AOXSr: 8-amino-7-oxononanoate synthase | L-Alanine + H+ + Pimeloyl-CoA ⇌ 8-Amino-7-oxononanoate + CO2 + CoA | cytosol | 2.3.1.47 | k141_17_65 or k141_38_81 | -
AMAOTr: Adenosylmethionine-8-amino-7-oxononanoate transaminase | 8-Amino-7-oxononanoate + S-Adenosyl-L-methionine ⇌ S-Adenosyl-4-methylthio-2-oxobutanoate + 7,8-Diaminononanoate | cytosol | 2.6.1.62 | k141_15_101 | -
DBTS: Dethiobiotin synthase | ATP + CO2 + 7,8-Diaminononanoate → ADP + Dethiobiotin + 3 H+ + Phosphate | cytosol | 6.3.3.3 | k141_15_197 | -
BTS2: Biotin synthase (ala-L producing) | L-Cysteine + Dethiobiotin ⇌ L-Alanine + Biotin + 2 H+ | cytosol | - | k141_15_102 | -
BTS3r: Biotin synthase | Dethiobiotin + 2 Sulfur ⇌ Biotin + Hydrogen sulfide | cytosol | 2.8.1.6 | k141_15_102 | -
BTS4: Biotin synthase | S-Adenosyl-L-methionine + Dethiobiotin + Sulfur → Biotin + 5'-Deoxyadenosine + H+ + L-Methionine | cytosol | 2.8.1.6 | k141_15_102 | -
5DOAN: 5'-deoxyadenosine nuclosidase | 5'-Deoxyadenosine + H2O → 5'-deoxyribose + Adenine | cytosol | - | - | -
DTBTST | 2 S-Adenosyl-L-methionine + Dethiobiotin + Sulfur → Biotin + 2 5'-Deoxyadenosine + 2 L-Methionine | cytosol | - | k141_15_102 | -
SEPHCHCS: 2-succinyl-5-enolpyruvyl-6-hydroxy-3-cyclohexene-1-carboxylate synthase | 2-Oxoglutarate + H+ + Isochorismate → 2-succinyl-5-enolpyruvyl-6-hydroxy-3-cyclohexene-1-carboxylate + CO2 | cytosol | 2.2.1.9 | k141_19_49 | -
SHCHCS3: 2-succinyl-6-hydroxy-2,4-cyclohexadiene 1-carboxylate synthase | 2-succinyl-5-enolpyruvyl-6-hydroxy-3-cyclohexene-1-carboxylate → 2-Succinyl-6-hydroxy-2,4-cyclohexadiene-1-carboxylate + Pyruvate | cytosol | 4.2.99.20 | k141_19_49 | -
ADCS: 4-amino-4-deoxychorismate synthase | Chorismate + L-Glutamine → 4-amino-4-deoxychorismate + L-Glutamate | cytosol | 2.6.1.85 | k141_21_111 or k141_34_195 or (k141_21_111 and k141_34_195) or (k141_34_194 and k141_34_195) | -
ADCL: 4-aminobenzoate synthase | 4-amino-4-deoxychorismate → 4-Aminobenzoate + H+ + Pyruvate | cytosol | 4.1.3.38 | k141_10_151 or k141_21_111 | -
DHPS2: Dihydropteroate synthase | 4-Aminobenzoate + 6-hydroxymethyl-dihydropterin pyrophosphate → Dihydropteroate + Diphosphate | cytosol | 2.5.1.15 | k141_17_58 | -
DHFS: Dihydrofolate synthase | ATP + Dihydropteroate + L-Glutamate → ADP + 7,8-Dihydrofolate + H+ + Phosphate | cytosol | 6.3.2.12, 6.3.2.17 | k141_40_4 | -
DHFR: Dihydrofolate reductase | 7,8-Dihydrofolate + H+ + NADPH ⇌ NADP+ + 5,6,7,8-Tetrahydrofolate | cytosol | 1.5.1.3 | k141_17_58 or k141_17_61 or k141_21_36 or k141_21_37 | -
GLUTRS: Glutamyl-tRNA synthetase | ATP + L-Glutamate + TRNA (Glu) → AMP + L-Glutamyl-tRNA(Glu) + Diphosphate | cytosol | 6.1.1.17, 6.1.1.24 | k141_15_175 or k141_21_170 | -
GLUTRR: Glutamyl-tRNA reductase | L-Glutamyl-tRNA(Glu) + H+ + NADPH → L-Glutamate 1-semialdehyde + NADP+ + TRNA (Glu) | cytosol | 1.2.1.70 | k141_38_94 | -
G1SAT: Glutamate-1-semialdehyde aminotransferase | L-Glutamate 1-semialdehyde ⇌ 5-Amino-4-oxopentanoate | cytosol | 5.4.3.8 | k141_15_179 | -
PPBNGS: Porphobilinogen synthase | 2 5-Amino-4-oxopentanoate → 2 H2O + H+ + Porphobilinogen | cytosol | 4.2.1.24 | k141_21_323 | -
HMBS: Hydroxymethylbilane synthase | H2O + 4 Porphobilinogen → Hydroxymethylbilane + 4 Ammonium | cytosol | 2.5.1.61, 4.3.1.8 | k141_38_93 | -
UPP3S: Uroporphyrinogen-III synthase | Hydroxymethylbilane → H2O + Uroporphyrinogen III | cytosol | 4.2.1.75 | k141_7_22 | -
UPP3MT: Uroporphyrinogen methyltransferase | 2 S-Adenosyl-L-methionine + Uroporphyrinogen III → 2 S-Adenosyl-L-homocysteine + Dihydrosirohydrochlorin + H+ | cytosol | 2.1.1.107 | k141_7_22 | -
SHCHD2: Sirohydrochlorin dehydrogenase (NAD) | Dihydrosirohydrochlorin + NAD+ → H+ + NADH + Sirohydrochlorin | cytosol | 1.3.1.76 | k141_7_22 | -
SHCHF: Sirohydrochlorin ferrochelatase | Fe2+ + Sirohydrochlorin → 3 H+ + Siroheme | cytosol | 4.99.1.4 | k141_7_22 | -
UPPDC1: Uroporphyrinogen decarboxylase (uroporphyrinogen III) | 4 H+ + Uroporphyrinogen III → 4 CO2 + Coproporphyrinogen III | cytosol | 4.1.1.37 | - | -
CPPPGO: Coproporphyrinogen oxidase (O2 required) | Coproporphyrinogen III + 2 H+ + O2 → 2 CO2 + 2 H2O + Protoporphyrinogen IX | cytosol | 1.3.3.3 | k141_19_41 | -
PPPGO: Protoporphyrinogen oxidase (aerobic) | 1.5 O2 + Protoporphyrinogen IX → 3 H2O + Protoporphyrin | cytosol | 1.3.3.4 | k141_38_7 | -
FCLT: Ferrochelatase | Fe2+ + Protoporphyrin → 2 H+ + Protoheme | cytosol | 4.99.1.1 | - | -
CPPPGO2: Oxygen Independent coproporphyrinogen-III oxidase | 2 S-Adenosyl-L-methionine + Coproporphyrinogen III → 2 CO2 + 2 5'-Deoxyadenosine + 2 L-Methionine + Protoporphyrinogen IX | cytosol | 1.3.98.3, 1.3.99.22 | k141_19_41 | -
ADOCBIK: Adenosyl cobinamide kinase | Adenosyl cobinamide + ATP → Adenosyl cobinamide phosphate + ADP + H+ | cytosol | 2.7.1.156 | k141_34_47 | -
AMMQT8_2: S-adenosylmethione:2-demethylmenaquinone methyltransferase | 2-Demethylmenaquinone 8 + S-Adenosyl-L-methionine → S-Adenosyl-L-homocysteine + H+ + Menaquinone 8 | cytosol | - | k141_38_12 | -
ASPO4: L-aspartate oxidase | L-Aspartate + Menaquinone 8 → H+ + Iminoaspartate + Menaquinol 8 | cytosol | - | k141_14_41 | -
QULNS: Quinolinate synthase | Dihydroxyacetone phosphate + Iminoaspartate → 2 H2O + Phosphate + Quinolinate | cytosol | 2.5.1.72 | k141_44_2 | -
NNDPR: Nicotinate-nucleotide diphosphorylase (carboxylating) | 2 H+ + 5-Phospho-alpha-D-ribose 1-diphosphate + Quinolinate → CO2 + Nicotinate D-ribonucleotide + Diphosphate | cytosol | 2.4.2.19 | k141_12_22 | -
AMPMS2: 4-amino-2-methyl-5-phosphomethylpyrimidine synthetase | 5-amino-1-(5-phospho-D-ribosyl)imidazole + H2O + NAD+ → 4-Amino-2-methyl-5-phosphomethylpyrimidine + 2 Formate + 3 H+ + NADH | cytosol | - | k141_21_215 | -
PMPK: Phosphomethylpyrimidine kinase | 4-Amino-2-methyl-5-phosphomethylpyrimidine + ATP → 2-Methyl-4-amino-5-hydroxymethylpyrimidine diphosphate + ADP | cytosol | 2.7.4.7 | k141_21_53 or k141_37_44 | -
2MAHMP: 2-Methyl-4-amino-5-hydroxymethylpyrimidine diphosphatase | 2-Methyl-4-amino-5-hydroxymethylpyrimidine diphosphate + H2O → 4-Amino-2-methyl-5-phosphomethylpyrimidine + H+ + Phosphate | cytosol | - | k141_34_176 | -
ASP1DC: Aspartate 1-decarboxylase | L-Aspartate + H+ → Beta-Alanine + CO2 | cytosol | 4.1.1.11, 4.1.1.15 | k141_10_176 or k141_15_223 | -
PANTS: Pantothenate synthase | Beta-Alanine + ATP + (R)-Pantoate → AMP + H+ + (R)-Pantothenate + Diphosphate | cytosol | 6.3.2.1 | k141_15_192 | -
PNTK: Pantothenate kinase | ATP + (R)-Pantothenate → D-4'-Phosphopantothenate + ADP + H+ | cytosol | 2.7.1.33 | k141_40_60 | -
PPNCL2: Phosphopantothenate-cysteine ligase | D-4'-Phosphopantothenate + CTP + L-Cysteine → N-((R)-4-Phosphopantothenoyl)-L-cysteine + CMP + H+ + Diphosphate | cytosol | 6.3.2.5 | k141_15_123 or k141_15_133 | -
PPCDC: Phosphopantothenoylcysteine decarboxylase | N-((R)-4-Phosphopantothenoyl)-L-cysteine + H+ → CO2 + Pantetheine 4'-phosphate | cytosol | 4.1.1.36 | k141_15_123 or k141_15_133 | -
PTPATi: Pantetheine-phosphate adenylyltransferase | ATP + H+ + Pantetheine 4'-phosphate → Dephospho-CoA + Diphosphate | cytosol | 2.7.7.3 | k141_21_308 or k141_21_316 | -
DPCOAK: Dephospho-CoA kinase | ATP + Dephospho-CoA → ADP + CoA + H+ | cytosol | 2.7.1.24 | - | -
ASPO3: L-aspartate oxidase | L-Aspartate + Ubiquinone-8 → H+ + Iminoaspartate + Ubiquinol-8 | cytosol | - | k141_14_41 | -
ASPO5: L-aspartate oxidase | L-Aspartate + Fumarate → H+ + Iminoaspartate + Succinate | cytosol | 1.5.99 | k141_14_41 | -
ASPO6: L-aspartate oxidase | L-Aspartate + O2 → Hydrogen peroxide + H+ + Iminoaspartate | cytosol | 1.4.3.16 | k141_14_41 | -
CHCOAL: 6-carboxyhexanoate-CoA ligase | ATP + CoA + Pimelate → AMP + Pimeloyl-CoA + Diphosphate | cytosol | 6.2.1.14 | - | -
DB4PS: 3,4-Dihydroxy-2-butanone-4-phosphate synthase | D-Ribulose 5-phosphate → 3,4-dihydroxy-2-butanone 4-phosphate + Formate | cytosol | 4.1.99.12 | k141_15_174 | -
RBFSa: Riboflavin synthase | 4-(1-D-Ribitylamino)-5-aminouracil + 3,4-dihydroxy-2-butanone 4-phosphate → 6,7-Dimethyl-8-(1-D-ribityl)lumazine + 2 H2O + Phosphate | cytosol | 2.5.1.78, 2.5.1.9 | k141_15_173 or k141_34_106 or (k141_15_173 and k141_34_106) | -
RBFSb: Riboflavin synthase | 2 6,7-Dimethyl-8-(1-D-ribityl)lumazine → 4-(1-D-Ribitylamino)-5-aminouracil + Riboflavin C17H20N4O6 | cytosol | 2.5.1.9 | k141_15_173 or k141_34_106 or (k141_15_173 and k141_34_106) | -
FLVR: Flavin reductase | H+ + NADPH + Riboflavin C17H20N4O6 → NADP+ + Reduced riboflavin | cytosol | 1.5.1.30, 1.5.1.41 | k141_34_286 or (k141_10_37 and k141_17_11) | -
RBFK: Riboflavin kinase | ATP + Riboflavin C17H20N4O6 → ADP + FMN C17H19N4O9P + H+ | cytosol | 2.7.1.26 | k141_10_177 | -
FMNAT: FMN adenylyltransferase | ATP + FMN C17H19N4O9P + H+ → FAD + Diphosphate | cytosol | 2.7.7.2 | k141_10_177 or k141_15_166 | -
FMNRx: FMN reductase | FMN C17H19N4O9P + H+ + NADH → Reduced FMN + NAD+ | cytosol | 1.5.1.-, 1.5.1.36, 1.5.1.39, 1.5.1.41, 1.5.1.42 | k141_21_110 | -
FMNRx2: FMN reductase | FMN C17H19N4O9P + H+ + NADPH → Reduced FMN + NADP+ | cytosol | 1.5.1.-, 1.5.1.38, 1.5.1.39 | k141_34_286 or (k141_10_37 and k141_17_11) | -
E4PD: Erythrose 4-phosphate dehydrogenase | D-Erythrose 4-phosphate + H2O + NAD+ ⇌ 4-Phospho-D-erythronate + 2 H+ + NADH | cytosol | 1.2.1.72 | k141_17_89 | -
PERD: Erythronate 4-phosphate (4per) dehydrogenase | 4-Phospho-D-erythronate + NAD+ ⇌ H+ + NADH + 2-Oxo-3-hydroxy-4-phosphobutanoate | cytosol | 1.1.1.290 | k141_10_133 | -
FADRx2: FAD reductase | FAD + H+ + NADPH → FADH2 + NADP+ | cytosol | 1.5.1.30, 1.5.1.45 | k141_10_37 and k141_17_11 | -
GDPDPK: GDP diphosphokinase | ATP + GDP → AMP + H+ + Guanosine 3',5'-bis(diphosphate) | cytosol | 2.7.6.5 | - | -
PPGPPDP: Guanosine-3',5'-bis(diphosphate) 3'-diphosphatase | H2O + Guanosine 3',5'-bis(diphosphate) → GDP + Diphosphate | cytosol | 3.1.7.2 | k141_15_20 | -
GDPTPDP: Guanosine 3'-diphosphate 5'-triphosphate 3'-diphosphatase | Guanosine 3'-diphosphate 5'-triphosphate + H2O → GTP + Diphosphate | cytosol | 3.1.7.2 | k141_15_20 | -
GTHOr: Glutathione oxidoreductase | Oxidized glutathione + H+ + NADPH ⇌ 2 Reduced glutathione + NADP+ | cytosol | 1.8.1.7 | - | -
GTHRDHpp: Glutathione hydralase (periplasmic) | Reduced glutathione + H2O → Cys Gly + L-Glutamate | periplasm | 3.4.19.13 | - | -
GTPCI: GTP cyclohydrolase I | GTP + H2O → 2-Amino-4-hydroxy-6-(erythro-1,2,3-trihydroxypropyl)dihydropteridine triphosphate + Formate + H+ | cytosol | 3.5.4.16 | k141_38_96 | -
DNTPPA: Dihydroneopterin triphosphate pyrophosphatase | 2-Amino-4-hydroxy-6-(erythro-1,2,3-trihydroxypropyl)dihydropteridine triphosphate + H2O → Dihydroneopterin monophosphate + H+ + Diphosphate | cytosol | 3.6.1.67 | k141_21_47 or k141_34_15 or k141_37_39 or k141_38_103 or k141_7_41 | -
DNMPPA: Dihydroneopterin monophosphate dephosphorylase | Dihydroneopterin monophosphate + H2O → Dihydroneopterin + Phosphate | cytosol | 3.6.1.- | k141_21_47 or k141_34_15 or k141_37_39 or k141_7_41 | -
DHNPA2r: Dihydroneopterin aldolase reversible | Dihydroneopterin ⇌ 6-hydroxymethyl dihydropterin + Glycolaldehyde | cytosol | 4.1.2.25 | - | -
HPPK2: 6-hydroxymethyl-dihydropterin pyrophosphokinase | 6-hydroxymethyl dihydropterin + ATP → 6-hydroxymethyl-dihydropterin pyrophosphate + AMP + H+ | cytosol | 2.7.6.3 | - | -
GTPCII2: GTP cyclohydrolase II (25drapp) | GTP + 3 H2O → 2,5-Diamino-6-(ribosylamino)-4-(3H)-pyrimidinone 5'-phosphate + Formate + 2 H+ + Diphosphate | cytosol | 3.5.4.25 | k141_15_174 | -
DHPPDA2: Diaminohydroxyphosphoribosylaminopryrimidine deaminase (25drapp) | 2,5-Diamino-6-(ribosylamino)-4-(3H)-pyrimidinone 5'-phosphate + H2O + H+ → 5-Amino-6-(5'-phosphoribosylamino)uracil + Ammonium | cytosol | 3.5.4.26 | k141_10_243 | -
APRAUR: 5-amino-6-(5-phosphoribosylamino)uracil reductase | 5-Amino-6-(5'-phosphoribosylamino)uracil + H+ + NADPH → 5-Amino-6-(5'-phosphoribitylamino)uracil + NADP+ | cytosol | 1.1.1.193 | k141_10_243 or k141_14_55 | -
PMDPHT: Pyrimidine phosphatase | 5-Amino-6-(5'-phosphoribitylamino)uracil + H2O → 4-(1-D-Ribitylamino)-5-aminouracil + Phosphate | cytosol | 3.1.3.-, 3.1.3.104 | k141_34_106 or k141_34_176 | -
HETZK: Hydroxyethylthiazole kinase | 4-Methyl-5-(2-hydroxyethyl)-thiazole + ATP → 4-Methyl-5-(2-phosphoethyl)-thiazole + ADP + H+ | cytosol | 2.7.1.50 | k141_14_79 or k141_21_52 or k141_21_53 | -
HMPK1: Hydroxymethylpyrimidine kinase (ATP) | 4-Amino-5-hydroxymethyl-2-methylpyrimidine + ATP → 4-Amino-2-methyl-5-phosphomethylpyrimidine + ADP + H+ | cytosol | 2.7.1.49 | k141_21_53 or k141_37_44 | -
ICHORS: Isochorismate synthase | Chorismate ⇌ Isochorismate | cytosol | 5.4.4.2 | k141_19_49 or k141_21_187 | -
ICHORT: Isochorismatase | H2O + Isochorismate → 2,3-Dihydro-2,3-dihydroxybenzoate + Pyruvate | cytosol | 3.3.2.1 | - | -
DHBD: 2,3-dihydro-2,3-dihydroxybenzoate dehydrogenase | 2,3-Dihydro-2,3-dihydroxybenzoate + NAD+ ⇌ 2,3-Dihydroxybenzoate + H+ + NADH | cytosol | 1.3.1.28 | k141_43_57 | -
LTHRK: L threonine kinase | ATP + L-Threonine → ADP + H+ + L-Threonine O-3-phosphate | cytosol | 2.7.1.177 | k141_10_6 or k141_38_84 | -
THRPDC: L threonine phosphate decarboxylase | H+ + L-Threonine O-3-phosphate → D-1-Aminopropan-2-ol O-phosphate + CO2 | cytosol | 4.1.1.81 | k141_21_306 or k141_34_42 | -
MOHMT: 3-methyl-2-oxobutanoate hydroxymethyltransferase | 3-Methyl-2-oxobutanoate + H2O + 5,10-Methylenetetrahydrofolate → 2-Dehydropantoate + 5,6,7,8-Tetrahydrofolate | cytosol | 2.1.2.11 | k141_37_74 | -
DPR: 2-dehydropantoate 2-reductase | 2-Dehydropantoate + H+ + NADPH → NADP+ + (R)-Pantoate | cytosol | 1.1.1.169 | k141_21_199 or k141_6_36 | -
NADDP: NAD diphosphatase | H2O + NAD+ → AMP + 2 H+ + NMN | cytosol | 3.6.1.22, 3.6.1.9 | k141_38_80 or k141_39_42 | -
NMNAT: Nicotinamide-nucleotide adenylyltransferase | ATP + H+ + NMN → NAD+ + Diphosphate | cytosol | 2.7.7.1, 2.7.7.18 | k141_15_204 | -
NMNDA: Nicotinamide-nucleotide amidase | H2O + NMN → Ammonium + Nicotinate D-ribonucleotide | cytosol | 3.5.1.42 | k141_15_166 | -
NADK: NAD kinase | ATP + NAD+ → ADP + H+ + NADP+ | cytosol | 2.7.1.23 | k141_40_10 | -
NADN: NAD nucleosidase | H2O + NAD+ → ADPribose + H+ + Nicotinamide | cytosol | 3.2.2.5, 3.2.2.6, 3.5.1.- | - | -
NADS1: NAD synthase (nh3) | ATP + Deamino-NAD+ + Ammonium → AMP + H+ + NAD+ + Diphosphate | cytosol | 6.3.1.5, 6.3.5.1 | k141_10_30 or k141_19_30 | -
TMK: Thiamine kinase | ATP + Thiamin → ADP + H+ + Thiamin monophosphate | cytosol | 2.7.1.89 | k141_21_174 | -
TYRL: Tyrosine lyase | S-Adenosyl-L-methionine + NADPH + L-Tyrosine → P-Cresol + 5'-Deoxyadenosine + Dehydroglycine + H+ + L-Methionine + NADP+ | cytosol | 4.1.99.19 | k141_10_144 | -

Genes: k141_34_176, k141_10_151, k141_21_111, k141_34_195, k141_34_194, k141_34_47, k141_34_93, k141_15_101, k141_38_12, k141_21_215, k141_17_65, k141_38_81, k141_10_243, k141_14_55, k141_10_176, k141_15_223, k141_14_41, k141_15_102, k141_6_55, k141_19_41, k141_15_174, k141_15_197, k141_43_57, k141_17_58, k141_17_61, k141_21_36, k141_21_37, k141_40_4, k141_34_230, k141_15_244, k141_12_21, k141_34_127, k141_34_77, k141_37_66, k141_21_47, k141_34_15, k141_37_39, k141_7_41, k141_38_103, k141_21_199, k141_6_36, k141_21_317, k141_15_268, k141_17_89, k141_10_37, k141_17_11, k141_34_286, k141_10_177, k141_15_166, k141_21_110, k141_15_179, k141_15_20, k141_38_94, k141_15_175, k141_21_170, k141_6_53, k141_38_96, k141_14_79, k141_21_52, k141_21_53, k141_38_93, k141_37_44, k141_19_49, k141_21_187, k141_10_6, k141_38_84, k141_17_60, k141_12_42, k141_38_37, k141_37_74, k141_38_80, k141_39_42, k141_40_10, k141_10_30, k141_19_30, k141_15_204, k141_12_22, k141_10_131, k141_15_192, k141_12_23, k141_34_247, k141_6_67, k141_10_133, k141_34_106, k141_40_60, k141_21_323, k141_15_123, k141_15_133, k141_38_7, k141_21_308, k141_21_316, k141_44_2, k141_15_173, k141_7_22, k141_39_13, k141_40_44, k141_21_306, k141_34_42, k141_10_144, k141_10_9, k141_15_71, k141_37_15, k141_21_174